AGORA2 Salmonella enterica subsp enterica serovar Newport str CVM 35185: Arginine and proline metabolism
Organism: Salmonella enterica subsp enterica serovar Newport str CVM 35185
46 reactions and 73 genes.

reaction | equation | compartment | EC | gene rule | PMID
1-Pyrroline-4-hydroxy-2-carboxylate aminohydrolase (decyclizing) | 1-Pyrroline-4-hydroxy-2-carboxylate + Water + proton <-> 2,5-Dioxopentanoate + Ammonium | cytosol | 3.5.4.22 | SEEN185_RS40470 | -
5-deoxyadenosine nuclosidase | 5-Deoxyadenosine + Water -> 5-deoxyribose + Adenine | cytosol | - | - | -
acetylornithine transaminase | N(2)-acetyl-L-ornithine + 2-Oxoglutarate <-> 2-acetamido-5-oxopentanoate + L-glutamate | cytosol | 2.6.1.11 | 789642.3.4293_7.peg | -
glutamate 5-kinase | ATP + L-glutamate -> ADP + L-Glutamate 5-phosphate | cytosol | 2.7.2.11 | 789642.3.3687.peg | -
Glutamate-5-semialdehyde dehydrogenase, reversible | L-Glutamate 5-phosphate + proton + Nicotinamide adenine dinucleotide phosphate - reduced <-> L-Glutamate 5-semialdehyde + Nicotinamide adenine dinucleotide phosphate + hydrogenphosphate | cytosol | 1.2.1.41 | 789642.3.3686.peg | -
ornithine transacetylase | N(2)-acetyl-L-ornithine + L-glutamate <-> N-acetyl-L-glutamate(2-) + Ornithine | cytosol | 2.3.1.35 | 789642.3.4294.peg | -
acetylglutamate kinase | N-acetyl-L-glutamate(2-) + ATP -> N-acetyl-L-gamma-glutamyl phosphate(3-) + ADP | cytosol | 2.7.2.8 | (SEEN185_RS43910 or WP_001068659.1) or (WP_001068659.1 or SEEN185_RS43910) | -
L-Arginine:glycine amidinotransferase | 4-Aminobutanoate + L-arginine <-> 4-Guanidinobutanoate + Ornithine | cytosol | - | WP_001072435.1 or WP_000130175.1 or SEEN185_RS43970 or SEEN185_RS43625 or SEEN185_RS32405 | -
4-Guanidinobutanoate amidinohydrolase | 4-Guanidinobutanoate + Water <-> 4-Aminobutanoate + Urea | cytosol | - | SEEN185_RS23830 or WP_001180683.1 | -
Adenosylmethionine Decarboxylase | S-Adenosyl-L-methionine + proton -> S-Adenosylmethioninamine + Carbon dioxide | cytosol | 4.1.1.50 | SEEN185_RS37640 | -
allophanate hydrolase | Allophanate + Water + 3 proton -> 2 Carbon dioxide + 2 Ammonium | cytosol | 3.5.1.54 | SEEN185_RS41575 and SEEN185_RS41580 | -
amidase | 4-Guanidinobutanamide + Water -> 4-Guanidinobutanoate + Ammonium | cytosol | 3.5.1.4 | SEEN185_RS41100 or SEEN185_RS39470 | -
amidase | Water + 2-Phenylacetamide -> Ammonium + phenylacetate | cytosol | 3.5.1.4 | SEEN185_RS39470 or SEEN185_RS41100 | -
amidase | Acetamide + Water -> Acetate + Ammonium | cytosol | 3.5.1.4 | SEEN185_RS41100 or SEEN185_RS39470 | -
amidase | Acrylamide + Water -> acrylate + Ammonium | cytosol | 3.5.1.4 | SEEN185_RS41100 or SEEN185_RS39470 | -
Arginine deiminase | L-arginine + Water -> L-citrulline + Ammonium | cytosol | 3.5.3.6 | (SEEN185_RS36440 or WP_000410844.1) or (WP_000410844.1 or SEEN185_RS36440) | -
arginine decarboxylase | L-arginine + proton -> agmatinium(2+) + Carbon dioxide | cytosol | 4.1.1.19 | SEEN185_RS38520 or SEEN185_RS29055 or (WP_001278580.1 or WP_000978690.1) | -
agmatinase | agmatinium(2+) + Water -> Putrescine + Urea | cytosol | 3.5.3.11 | WP_000105550.1 or SEEN185_RS29010 | -
Spermidine:putrescine 4-aminobutyltransferase | Putrescine + Spermidine <-> trimethylenediaminium + Homospermidine | cytosol | - | WP_000197216.1 or SEEN185_RS44020 or SEEN185_RS34785 | -
Putrescine:putrescine 4-aminobutyltransferase (ammonia-forming) | 2 Putrescine <-> Homospermidine + Ammonium | cytosol | - | WP_000197216.1 or SEEN185_RS44020 or SEEN185_RS34785 | -
Putrescine Transaminase | 2-Oxoglutarate + Putrescine -> 4-Aminobutanal + L-glutamate | cytosol | 2.6.1.29 | SEEN185_RS29715 or WP_000581214.1 | -
Arginine racemase | L-arginine <-> D-arginine | cytosol | - | SEEN185_RS43275 or SEEN185_RS37120 | -
Arginine succinyltransferase | L-arginine + Succinyl-CoA -> Coenzyme A + proton + N2-Succinyl-L-arginine | cytosol | 2.3.1.109 | WP_001263889.1 or SEEN185_RS30785 | -
Succinylarginine dihydrolase | 2 Water + 2 proton + N2-Succinyl-L-arginine -> Carbon dioxide + 2 Ammonium + N2-Succinyl-L-ornithine | cytosol | 2.6.1.69 | (SEEN185_RS30775 or WP_000123931.1) or (SEEN185_RS36440 or WP_000410844.1) | -
Succinylornithine transaminase | 2-Oxoglutarate + N2-Succinyl-L-ornithine -> L-glutamate + N2-Succinyl-L-glutamate 5-semialdehyde | cytosol | 2.6.1.81 | SEEN185_RS30790 | -
Succinylglutamic semialdehyde dehydrogenase | Water + Nicotinamide adenine dinucleotide + N2-Succinyl-L-glutamate 5-semialdehyde -> 2 proton + Nicotinamide adenine dinucleotide - reduced + N2-Succinyl-L-glutamate | cytosol | 1.2.1.71 | SEEN185_RS30780 | -
Succinylglutamate desuccinylase | Water + N2-Succinyl-L-glutamate -> L-glutamate + Succinate | cytosol | 3.5.1.96 | (SEEN185_RS30770 or WP_000368462.1) or (WP_000368462.1 or SEEN185_RS30770) | -
Carbamate kinase | ATP + Carbon dioxide + Ammonium <-> ADP + Carbamoyl phosphate + 2 proton | cytosol | 2.7.2.2 | SEEN185_RS36445 or WP_000855343.1 or WP_000428751.1 or SEEN185_RS39905 | -
N-acetylornithine carbamoyltransferase | N(2)-acetyl-L-ornithine + Carbamoyl phosphate -> N-Acetyl-L-citrulline + hydrogenphosphate | cytosol | 2.1.3.9 | WP_000593035.1 or WP_000087326.1 or WP_000083414.1 or SEEN185_RS29000 or WP_000784292.1 or SEEN185_RS43620 or WP_000098653.1 | -
Creatinine iminohydrolase | creatinine + Water + proton <-> N-Methylhydantoin + Ammonium | cytosol | - | WP_001176284.1 or SEEN185_RS44735 | -
Diamine oxidase | 1,5-Diaminopentane + Water + O2 -> 5-Aminopentanal + Hydrogen peroxide + Ammonium | cytosol | - | WP_001094307.1 | -
L-Erythro-4-Hydroxyglutamate:2-Oxoglutarate Aminotransferase | 2-Oxoglutarate + erythro-4-hydroxy-L-glutamate(1-) -> 4-hydroxy-2-oxoglutarate(2-) + L-glutamate | cytosol | 2.6.1.1 | SEEN185_RS32935 or WP_000462663.1 | -
2-dehydro-3-deoxy-phosphogluconate aldolase | 4-hydroxy-2-oxoglutarate(2-) <-> glyoxylate + Pyruvate | cytosol | 4.1.2.14 | (SEEN185_RS38800 and (SEEN185_RS36530 or SEEN185_RS31935 or SEEN185_RS38800)) or (SEEN185_RS36530 or SEEN185_RS31935 or SEEN185_RS38800) | -
gamma-glutamyl-gamma aminobutyric acid dehydrogenase | gamma-glutamyl-gamma-butyraldehyde + Water + Nicotinamide adenine dinucleotide phosphate <-> gamma-glutamyl-gamma aminobutyric acid + 2 proton + Nicotinamide adenine dinucleotide phosphate - reduced | cytosol | 1.2.1.- | WP_001289138.1 or SEEN185_RS35205 or WP_000799940.1 | -
Gamma-glutamyl-gamma aminobutyric acid dehydrogenase, NAD | gamma-glutamyl-gamma-butyraldehyde + Water + Nicotinamide adenine dinucleotide <-> gamma-glutamyl-gamma aminobutyric acid + 2 proton + Nicotinamide adenine dinucleotide - reduced | cytosol | 1.2.1.- | SEEN185_RS35205 or WP_001289138.1 or WP_000799940.1 | -
S-Adenosyl-L-methionine:[myelin-basic-protein]-arginine N-omega methyltransferase | S-Adenosyl-L-methionine + [Myeline basic protein] L-arginine <-> S-Adenosyl-L-homocysteine + proton + [Myeline basic protein] N(omega)-methyl-L-arginine | cytosol | - | WP_000095975.1 | -
N-Methylputrescine Hydrolase | Water + N-methylputrescinium(2+) + O2 -> 4-Methylaminobutanal + Hydrogen peroxide + Ammonium | cytosol | - | WP_001094307.1 | -
methylthioadenosine nucleosidase | 5-Methylthioadenosine + Water -> 5-Methylthio-D-ribose + Adenine | cytosol | 3.2.2.16 | SEEN185_RS37850 and SEEN185_RS37850 | -
L-ProlineNADP+ 5-oxidoreductase | Nicotinamide adenine dinucleotide phosphate + L-proline <-> 1-Pyrroline-5-carboxylate + 2 proton + Nicotinamide adenine dinucleotide phosphate - reduced | cytosol | 1.5.1.2 | SEEN185_RS40625 or WP_000412191.1 | -
L-ProlineNAD+ 5-Oxidoreductase | Nicotinamide adenine dinucleotide + L-proline -> 1-Pyrroline-5-carboxylate + 2 proton + Nicotinamide adenine dinucleotide - reduced | cytosol | 1.5.1.2, 1.5.99.8 | SEEN185_RS40625 or WP_000412191.1 | -
Proline Dehydrogenase | Flavin adenine dinucleotide oxidized + L-proline -> 1-Pyrroline-5-carboxylate + Flavin adenine dinucleotide reduced + proton | cytosol | 1.5.-.-, 1.5.99.8 | SEEN185_RS33335 or SEEN185_RS41760 | -
Proline dehydrogenase (trans-4-Hydroxy-L-proline) | trans-4-hydroxy-L-proline + Flavin adenine dinucleotide oxidized <-> L-1-Pyrroline-3-hydroxy-5-carboxylate + Flavin adenine dinucleotide reduced + proton | cytosol | 1.5.99.8 | SEEN185_RS41760 or SEEN185_RS33335 | -
Glutathionylspermidine amidase | Glutathionylspermidine + Water -> Reduced glutathione + Spermidine | cytosol | 3.5.1.78 | SEEN185_RS29320 | -
Glutathionylspermidine synthetase | ATP + Reduced glutathione + Spermidine -> ADP + Glutathionylspermidine + proton + hydrogenphosphate | cytosol | 6.3.1.8 | SEEN185_RS29320 | -
Spermidine acetyltransferase | Acetyl-CoA + Spermidine -> N(1)-acetylspermidinium(2+) + Coenzyme A + proton | cytosol | 2.3.1.57 | SEEN185_RS24740 or WP_000199997.1 | -
Spermidine acetyltransferase (N8) | Acetyl-CoA + Spermidine -> Coenzyme A + proton + N(8)-acetylspermidinium(2+) | cytosol | 2.3.1.57, 2.6.1.29 | SEEN185_RS24740 or WP_000199997.1 | -